# Sulfur cycle - Staphylococcus aureus subsp. aureus ST228/18583 (MRSA)
KEGG pathway sauy01320
Organism: Staphylococcus aureus subsp. aureus ST228/18583 (MRSA) (Prokaryotes > Bacteria > Bacilli > Staphylococcus)
Projected from a reference pathway through KEGG orthologs, so not all of it need apply to this organism.
Class: Pathway map

Reactions
Sulfite => Hydrogen sulfide. Hydrogen sulfide + 3 NADP+ + 3 H2O <=> Sulfite + 3 NADPH + 3 H+ (R00858, EC 1.8.1.2). Catalysed by sulfite reductase (NADPH) flavoprotein alpha-component: SAI8T7_1019560.
Hydrogen sulfide => L-Cysteine. O-Acetyl-L-serine + Hydrogen sulfide <=> L-Cysteine + Acetate (R00897, EC 2.5.1.47). Catalysed by cysteine synthase: cysK (SAI8T7_1003800).

Modules complete in this genome
Cysteine biosynthesis, serine => cysteine (M00021)
